5-aminoimidazole ribonucleotide biosynthesis II in an organism or community that the file does not name
Subsystem of output_orthofinder_from_UTI89 (PaulineGHG/aucomana), a genome-scale metabolic model of an organism or community that the file does not name. It holds 5 reactions and 5 genes.

reaction | equation | compartment | EC | gene rule | PMID
Phosphoribosylamine--glycine ligase | glycine + 5-phospho-β-D-ribosylamine + ATP -> H+ + ADP + phosphate + N1-(5-phospho-β-D-ribosyl)glycinamide | cytosol | - | SF4077 | -
phosphoribosylglycinamide formyltransferase 2 | N1-(5-phospho-β-D-ribosyl)glycinamide + formate + ATP -> H+ + N2-formyl-N1-(5-phospho-β-D-ribosyl)glycinamide + ADP + phosphate | cytosol | - | SF1859 | -
phosphoribosylformyl-glycineamide synthetase | ATP + L-glutamine + N2-formyl-N1-(5-phospho-β-D-ribosyl)glycinamide + H2O -> H+ + L-glutamate + ADP + phosphate + 2-(formamido)-N1-(5-phospho-β-D-ribosyl)acetamidine | cytosol | - | SF2604 | -
phosphoribosylaminoimidazole synthetase | ATP + 2-(formamido)-N1-(5-phospho-β-D-ribosyl)acetamidine -> H+ + ADP + phosphate + 5-amino-1-(5-phospho-β-D-ribosyl)imidazole | cytosol | - | SF2543 | -
amidophosphoribosyltransferase = PRPP amidotransferase | 5-phospho-β-D-ribosylamine + L-glutamate + diphosphate <-> 5-phospho-α-D-ribose 1-diphosphate + L-glutamine + H2O | cytosol | - | SF2388 | -

Genes: SF2543, SF2604, SF1859, SF4077, SF2388